AGORA2 Edwardsiella tarda NBRC 105688: Folate metabolism
Organism: Edwardsiella tarda NBRC 105688
28 reactions and 33 genes.

1. 4-amino-4-deoxychorismate synthase (ADCS), EC 2.6.1.85
   chorismate + L-glutamine → 4-amino-4-deoxychorismate + L-glutamate  (cytosol)
   Genes: ET1_RS15815 or ET1_RS01735 or ET1_RS02535 or WP_005287881.1

2. 4-aminobenzoate synthase (ADCL), EC 4.1.3.38
   4-amino-4-deoxychorismate → 4-Aminobenzoate + proton + Pyruvate  (cytosol)
   Genes: ET1_RS03215

3. dihydropteroate synthase (DHPS), EC 2.5.1.15
   2-Amino-4-hydroxy-6-hydroxymethyl-7,8-dihydropteridine + 4-Aminobenzoate → Dihydropteroate + Water  (cytosol)
   Genes: (WP_005281330.1 or ET1_RS10645) or aroA

4. dihydrofolate synthase (DHFS), EC 6.3.2.12
   ATP + Dihydropteroate + L-glutamate → ADP + 7,8-Dihydrofolate + proton + hydrogenphosphate  (cytosol)
   Genes: ET1_RS05680 and ET1_RS05680

5. dihydrofolate reductase (DHFOR2), EC 1.5.1.3
   7,8-Dihydrofolate + Nicotinamide adenine dinucleotide phosphate ⇌ Folate + Nicotinamide adenine dinucleotide phosphate - reduced  (cytosol)
   Genes: ET1_RS02870 or (ET1_RS06665 or folA)

6. Dihydrofolate Reductase (DHFR), EC 1.5.1.3
   7,8-Dihydrofolate + proton + Nicotinamide adenine dinucleotide phosphate - reduced ⇌ Nicotinamide adenine dinucleotide phosphate + 5,6,7,8-Tetrahydrofolate  (cytosol)
   Genes: ET1_RS02870 or (folA or ET1_RS06665)

7. 5-Formyltetrahydrofolate:L-glutamate N-formiminotransferase (5MTHFGLUNFT)
   5-formyltetrahydrofolate(2-) + L-glutamate ⇌ proton + N-Formyl-L-glutamate + 5,6,7,8-Tetrahydrofolate  (cytosol)
   Genes: ET1_RS16070 or fmt

8. TetrahydrofolateL-glutamate gamma-ligase (ADP-forming) (FPGS_tm), EC 6.3.2.17
   ATP + L-glutamate + 5,6,7,8-Tetrahydrofolate → ADP + proton + hydrogenphosphate + Tetrahydrofolyl-[Glu](2)  (cytosol)
   Genes: ET1_RS05680 and ET1_RS05680

9. Formate-Tetrahydrofolate Ligase (FTHFL), EC 6.3.2.17
   ATP + Formate + 5,6,7,8-Tetrahydrofolate → 10-Formyltetrahydrofolate + ADP + hydrogenphosphate  (cytosol)
   Genes: ET1_RS03050 or K8O98_RS10265

10. Folylpolyglutamate Synthetase (10Fthf) (FPGS7), EC 6.3.2.17
   10-Formyltetrahydrofolate + ATP + 4 L-glutamate → 10-formyltetrahydrofolate-[Glu](5) + ADP + 3 Water + proton + hydrogenphosphate  (cytosol)
   Genes: ET1_RS05680 and ET1_RS05680

11. formyltetrahydrofolate deformylase (FTHFD), EC 3.5.1.10
   10-Formyltetrahydrofolate + Water → Formate + proton + 5,6,7,8-Tetrahydrofolate  (cytosol)
   Genes: purU or ET1_RS01575

12. Glutamate formiminotransferase (EC 2.1.2.5) @ Glutamate formyltransferase (GLUFORT)
   5-Formiminotetrahydrofolate + L-glutamate ⇌ N-Formimidoyl-L-glutamate + proton + 5,6,7,8-Tetrahydrofolate  (cytosol)
   Genes: fmt or ET1_RS16070

13. Glycine Cleavage System (GLYCL), EC 2.1.2.10
   Glycine + Nicotinamide adenine dinucleotide + 5,6,7,8-Tetrahydrofolate → Carbon dioxide + 5,10-Methylenetetrahydrofolate + Nicotinamide adenine dinucleotide - reduced + Ammonium  (cytosol)
   Genes: ET1_RS12910 or WP_005283762.1

14. methylenetetrahydrofolate reductase NADPH2 (METFR), EC 1.5.1.20
   5-Methyltetrahydrofolate + Nicotinamide adenine dinucleotide phosphate ⇌ 2 proton + 5,10-Methylenetetrahydrofolate + Nicotinamide adenine dinucleotide phosphate - reduced  (cytosol)
   Genes: ET1_RS15585 or metF

15. Methylenetetrahydrofolate Dehydrogenase (NADP) (MTHFD), EC 1.5.1.5
   5,10-Methylenetetrahydrofolate + Nicotinamide adenine dinucleotide phosphate ⇌ 5,10-Methenyltetrahydrofolate + Nicotinamide adenine dinucleotide phosphate - reduced  (cytosol)
   Genes: ET1_RS08180 and ET1_RS08180

16. aminomethyltransferase (FOMETR)
   5-formyltetrahydrofolate(2-) + proton ⇌ Water + 5,10-Methenyltetrahydrofolate  (cytosol)
   Genes: WP_005283762.1 or ET1_RS12910

17. Methenyltetrahydrofolate Cyclohydrolase (MTHFC), EC 3.5.4.9
   Water + 5,10-Methenyltetrahydrofolate ⇌ 10-Formyltetrahydrofolate + proton  (cytosol)
   Genes: (K8O98_RS10265 or ET1_RS03050) or (ET1_RS08180 and ET1_RS08180)

18. rxn03005 (THFHL)
   N2-Formyl-N1-(5-phospho-D-ribosyl)glycinamide + 2 proton + 5,6,7,8-Tetrahydrofolate ⇌ N1-(5-Phospho-D-ribosyl)glycinamide + Water + 5,10-Methenyltetrahydrofolate  (cytosol)
   Genes: WP_005283762.1 or ET1_RS12910

19. dihydropteroate synthase (FOLD3), EC 2.5.1.15
   2-Amino-4-hydroxy-6-hydroxymethyl-7,8-dihydropteridine diphosphate + 4-Aminobenzoate → Dihydropteroate + Diphosphate  (cytosol)
   Genes: (WP_005281330.1 or ET1_RS10645) or aroA

20. alkaline phosphatase (Dihydroneopterin) (AKP1), EC 3.1.3.1
   7,8-dihydroneopterin 3-triphosphate(4-) + 3 Water → Dihydroneopterin + 2 proton + 3 hydrogenphosphate  (cytosol)
   Genes: WP_005296419.1 or ET1_RS12325

21. dihydroneopterin aldolase (DHNPA), EC 4.1.2.25
   Dihydroneopterin → 2-Amino-4-hydroxy-6-hydroxymethyl-7,8-dihydropteridine + glycolaldehyde  (cytosol)
   Genes: ET1_RS10150

22. 2-amino-4-hydroxy-6-hydroxymethyldihydropteridine diphosphokinase (HPPK), EC 2.7.6.3
   2-Amino-4-hydroxy-6-hydroxymethyl-7,8-dihydropteridine + ATP → 2-Amino-4-hydroxy-6-hydroxymethyl-7,8-dihydropteridine diphosphate + AMP + proton  (cytosol)
   Genes: ET1_RS07080

23. Meso-diaminopimelate D-dehydrogenase (DAPMDH), EC 1.4.1.16
   meso-2,6-Diaminoheptanedioate + Water + Nicotinamide adenine dinucleotide phosphate ⇌ proton + L-2-Amino-6-oxopimelate + Nicotinamide adenine dinucleotide phosphate - reduced + Ammonium  (cytosol)
   Genes: gdhA

24. 5-Formethyltetrahydrofolate Cyclo-Ligase (FTHFCL), EC 6.3.3.2
   5-formyltetrahydrofolate(2-) + ATP → ADP + 5,10-Methenyltetrahydrofolate + hydrogenphosphate  (cytosol)
   Genes: ET1_RS12040 or WP_005282130.1

25. GTP 7, 8-8, 9-Dihydrolase (r0120), EC 3.5.4.16
   GTP + Water → Formamidopyrimidine nucleoside triphosphate  (cytosol)
   Genes: ET1_RS00060 or (ET1_RS09825 or adeD)

26. Formamidopyrimidine Nucleoside Triphosphate 7, 8-8, 9-Dihydrolase (r0775), EC 3.5.4.16
   Formamidopyrimidine nucleoside triphosphate + Water → 2,5-Diaminopyrimidine nucleoside triphosphate + Formate + proton  (cytosol)
   Genes: ET1_RS00060 or (adeD or ET1_RS09825)

27. GTP 7, 8-8, 9-Dihydrolase (r0777), EC 3.5.4.16
   2,5-Diaminopyrimidine nucleoside triphosphate → 2,5-Diamino-6-(5-triphosphoryl-3,4-trihydroxy-2-oxopentyl)- amino-4-oxopyrimidine  (cytosol)
   Genes: ET1_RS00060 or (ET1_RS09825 or adeD)

28. 2-Amino-4-Hydroxy-6- (Erythro-1, 2, 3-Trihydroxypropyl) Dihydropteridine Triphosphate 7, 8-8, 9-Dihydrolase (r0708), EC 3.5.4.16
   7,8-dihydroneopterin 3-triphosphate(4-) + Water → 2,5-Diamino-6-(5-triphosphoryl-3,4-trihydroxy-2-oxopentyl)- amino-4-oxopyrimidine  (cytosol)
   Genes: ET1_RS00060 or (ET1_RS09825 or adeD)